Benzoate degradation - Tissierella sp. Yu-01
KEGG pathway tis00362
Organism: Tissierella sp. Yu-01 (Prokaryotes > Bacteria > other Bacillota > Tissierella)
Derived from the reference map by orthology, which does not show that the pathway is active here.
Class: Metabolism > Xenobiotics biodegradation and metabolism

Reactions:
* Catechol => 2-Hydroxymuconate semialdehyde. Catechol + Oxygen <=> 2-Hydroxymuconate semialdehyde (R00816, EC 1.13.11.2). Catalysed by catechol 2,3-dioxygenase: P3962_11920.
* 4-Hydroxy-2-oxopentanoate => Acetaldehyde + Pyruvate. Acetaldehyde + Pyruvate <=> 4-Hydroxy-2-oxopentanoate (R00750, EC 4.1.3.39). Catalysed by 4-hydroxy 2-oxovalerate aldolase: P3962_09215, dmpG (P3962_13175).
* Acetaldehyde <=> Acetyl-CoA. Acetaldehyde + CoA + NAD+ <=> Acetyl-CoA + NADH + H+ (R00228, EC 1.2.1.10). Catalysed by acetaldehyde dehydrogenase: P3962_13170.
* (S)-3-Hydroxybutanoyl-CoA => Acetoacetyl-CoA. (S)-3-Hydroxybutanoyl-CoA + NADP+ <=> Acetoacetyl-CoA + NADPH + H+ (R01976, EC 1.1.1.157). Catalysed by 3-hydroxybutyryl-CoA dehydrogenase: P3962_05615.
* Acetoacetyl-CoA => Acetyl-CoA. 2 Acetyl-CoA <=> CoA + Acetoacetyl-CoA (R00238, EC 2.3.1.9). Catalysed by acetyl-CoA C-acetyltransferase: P3962_05620.
* Glutaconyl-1-CoA => Crotonoyl-CoA. Glutaconyl-1-CoA <=> Crotonoyl-CoA + CO2 (R03028, EC 1.3.8.6, 7.2.4.5). Catalysed by carboxybiotin decarboxylase: P3962_09560, P3962_10370; glutaconyl-CoA/methylmalonyl-CoA decarboxylase subunit gamma: P3962_08235, P3962_10375.
* 3-Sulfocatechol => 2-Hydroxymuconate. 3-Sulfocatechol + Oxygen + H2O <=> 2-Hydroxymuconate + Sulfite (R07795, EC 1.13.11.2). Catalysed by catechol 2,3-dioxygenase: P3962_11920.
